One subsystem of GEM_coregene_L_jensenii_in_MRS (Wannesvb/2025_GEMS_syncom_vagina), a genome-scale metabolic model of Lactobacillus jensenii: 52 reactions and 29 genes.
The model file names no subsystems; reactions are grouped by the subsystem or pathway that their identifiers have in BiGG, VMH, KEGG or MetaCyc, so a group may be only a fragment of its pathway.

1. S-adenosylmethione:2-demthylmenaquinole methyltransferase (menaquinone 8), EC 2.1.1.163
   2-Demethylmenaquinol 8 + S-Adenosyl-L-methionine -> S-Adenosyl-L-homocysteine + H+ + Menaquinol 8  (cytosol)
   Rhea 30063, 30064; MetaNetX MNXR95819

2. 3,4-Dihydroxy-2-butanone-4-phosphate synthase, EC 4.1.99.12
   D-Ribulose 5-phosphate -> 3,4-dihydroxy-2-butanone 4-phosphate + Formate  (cytosol)
   Genes: GCA_018371565_1_ASM1837156v1_protein_faa_MBS5831579_1
   KEGG R07281; MetaNetX MNXR97178

3. Riboflavin synthase, EC 2.5.1.78, 2.5.1.9
   4-(1-D-Ribitylamino)-5-aminouracil + 3,4-dihydroxy-2-butanone 4-phosphate -> 6,7-Dimethyl-8-(1-D-ribityl)lumazine + 2 H2O + Phosphate  (cytosol)
   Genes: GCF_027155905_1_ASM2715590v1_protein_faa_WP_006585401_1
   KEGG R04457; MetaNetX MNXR97501

4. Riboflavin synthase, EC 2.5.1.9
   2 6,7-Dimethyl-8-(1-D-ribityl)lumazine -> 4-(1-D-Ribitylamino)-5-aminouracil + Riboflavin C17H20N4O6  (cytosol)
   Genes: GCF_027155905_1_ASM2715590v1_protein_faa_WP_006585401_1
   Rhea 20772, 20773; KEGG R00066; MetaNetX MNXR103430

5. Riboflavin kinase, EC 2.7.1.26
   ATP + Riboflavin C17H20N4O6 -> ADP + FMN C17H19N4O9P + H+  (cytosol)
   Genes: GCF_027584115_1_ASM2758411v1_protein_faa_WP_006584870_1
   Rhea 14357, 14358; KEGG R00549; MetaNetX MNXR103429

6. FMN adenylyltransferase, EC 2.7.7.2
   ATP + FMN C17H19N4O9P + H+ -> FAD + Diphosphate  (cytosol)
   Genes: GCF_027584115_1_ASM2758411v1_protein_faa_WP_006584870_1
   Rhea 17237, 17238; KEGG R00161; MetaNetX MNXR95501

7. GDP diphosphokinase, EC 2.7.6.5
   ATP + GDP -> AMP + H+ + Guanosine 3',5'-bis(diphosphate)  (cytosol)
   Genes: GCF_027155965_1_ASM2715596v1_protein_faa_WP_006585014_1
   Rhea 28098, 28099; MetaNetX MNXR100088

8. Guanosine-3',5'-bis(diphosphate) 3'-diphosphatase, EC 3.1.7.2
   H2O + Guanosine 3',5'-bis(diphosphate) -> GDP + Diphosphate  (cytosol)
   Genes: GCF_027155965_1_ASM2715596v1_protein_faa_WP_006585014_1
   Rhea 14253, 14254; KEGG R00336; MetaNetX MNXR103109

9. GTP cyclohydrolase I, EC 3.5.4.16
   GTP + H2O -> 2-Amino-4-hydroxy-6-(erythro-1,2,3-trihydroxypropyl)dihydropteridine triphosphate + Formate + H+  (cytosol)
   Rhea 17473, 17474; KEGG R00424; MetaNetX MNXR100453

10. Dihydroneopterin triphosphate pyrophosphatase, EC 3.6.1.67
   2-Amino-4-hydroxy-6-(erythro-1,2,3-trihydroxypropyl)dihydropteridine triphosphate + H2O -> Dihydroneopterin monophosphate + H+ + Diphosphate  (cytosol)
   Genes: GCF_011714655_1_ASM1171465v1_protein_faa_WP_006587956_1
   Rhea 25302, 25303; KEGG R04638; MetaNetX MNXR97680

11. Dihydroneopterin monophosphate dephosphorylase, EC 3.6.1.-
   Dihydroneopterin monophosphate + H2O -> Dihydroneopterin + Phosphate  (cytosol)
   Genes: GCF_011714655_1_ASM1171465v1_protein_faa_WP_006587956_1
   Rhea 25306, 25307; KEGG R04621; MetaNetX MNXR126238

12. Dihydroneopterin aldolase reversible, EC 4.1.2.25
   Dihydroneopterin <-> 6-hydroxymethyl dihydropterin + Glycolaldehyde  (cytosol)
   Rhea 10540, 10541; KEGG R03504; MetaNetX MNXR125603

13. 6-hydroxymethyl-dihydropterin pyrophosphokinase, EC 2.7.6.3
   6-hydroxymethyl dihydropterin + ATP -> 6-hydroxymethyl-dihydropterin pyrophosphate + AMP + H+  (cytosol)
   Rhea 11412, 11413; KEGG R03503; MetaNetX MNXR100694

14. Dihydropteroate synthase, EC 2.5.1.15
   4-Aminobenzoate + 6-hydroxymethyl-dihydropterin pyrophosphate -> Dihydropteroate + Diphosphate  (cytosol)
   Rhea 19949, 19950; KEGG R03067; MetaNetX MNXR140085

15. Dihydrofolate synthase, EC 6.3.2.12, 6.3.2.17
   ATP + Dihydropteroate + L-Glutamate -> ADP + 7,8-Dihydrofolate + H+ + Phosphate  (cytosol)
   Genes: GCF_022454995_1_ASM2245499v1_protein_faa_WP_006588088_1
   Rhea 23584, 23585; KEGG R02237; MetaNetX MNXR140043

16. Dihydrofolate reductase, EC 1.5.1.3
   7,8-Dihydrofolate + H+ + NADPH <-> NADP+ + 5,6,7,8-Tetrahydrofolate  (cytosol)
   Genes: GCF_007785915_1_ASM778591v1_protein_faa_WP_006584844_1
   Rhea 15009, 15010; KEGG R00939; MetaNetX MNXR97401

17. GTP cyclohydrolase II (25drapp), EC 3.5.4.25
   GTP + 3 H2O -> 2,5-Diamino-6-(ribosylamino)-4-(3H)-pyrimidinone 5'-phosphate + Formate + 2 H+ + Diphosphate  (cytosol)
   Genes: GCA_018371565_1_ASM1837156v1_protein_faa_MBS5831579_1
   Rhea 23704, 23705; KEGG R00425; MetaNetX MNXR100455

18. Diaminohydroxyphosphoribosylaminopryrimidine deaminase (25drapp), EC 3.5.4.26
   2,5-Diamino-6-(ribosylamino)-4-(3H)-pyrimidinone 5'-phosphate + H2O + H+ -> 5-Amino-6-(5'-phosphoribosylamino)uracil + Ammonium  (cytosol)
   Rhea 21868, 21869; KEGG R03459; MetaNetX MNXR97435

19. 5-amino-6-(5-phosphoribosylamino)uracil reductase, EC 1.1.1.193
   5-Amino-6-(5'-phosphoribosylamino)uracil + H+ + NADPH -> 5-Amino-6-(5'-phosphoribitylamino)uracil + NADP+  (cytosol)
   Genes: GCF_007786085_1_ASM778608v1_protein_faa_WP_006585402_1
   Rhea 17845, 17846; KEGG R03458; MetaNetX MNXR95898

20. Pyrimidine phosphatase, EC 3.1.3.-, 3.1.3.104
   5-Amino-6-(5'-phosphoribitylamino)uracil + H2O -> 4-(1-D-Ribitylamino)-5-aminouracil + Phosphate  (cytosol)
   Genes: GCF_030211725_1_ASM3021172v1_protein_faa_WP_006585607_1
   Rhea 25197, 25198; KEGG R07280; MetaNetX MNXR96145

21. GTP diphosphokinase, EC 2.7.6.5
   ATP + GTP -> AMP + Guanosine 3'-diphosphate 5'-triphosphate + H+  (cytosol)
   Genes: GCF_027155905_1_ASM2715590v1_protein_faa_WP_006587874_1 or GCF_027155965_1_ASM2715596v1_protein_faa_WP_006585014_1
   Rhea 22088, 22089; KEGG R00429; MetaNetX MNXR100457

22. Guanosine 3'-diphosphate 5'-triphosphate 3'-diphosphatase, EC 3.1.7.2
   Guanosine 3'-diphosphate 5'-triphosphate + H2O -> GTP + Diphosphate  (cytosol)
   Rhea 33055, 33056; MetaNetX MNXR100094

23. Hydroxymethylpyrimidine kinase (ATP), EC 2.7.1.49
   4-Amino-5-hydroxymethyl-2-methylpyrimidine + ATP -> 4-Amino-2-methyl-5-phosphomethylpyrimidine + ADP + H+  (cytosol)
   Genes: GCF_030218705_1_ASM3021870v1_protein_faa_WP_006585329_1
   MetaNetX MNXR143164

24. Phosphomethylpyrimidine kinase, EC 2.7.4.7
   4-Amino-2-methyl-5-phosphomethylpyrimidine + ATP -> 2-Methyl-4-amino-5-hydroxymethylpyrimidine diphosphate + ADP  (cytosol)
   Genes: GCF_030218705_1_ASM3021870v1_protein_faa_WP_006585329_1
   MetaNetX MNXR143305

25. 2-Methyl-4-amino-5-hydroxymethylpyrimidine diphosphatase
   2-Methyl-4-amino-5-hydroxymethylpyrimidine diphosphate + H2O -> 4-Amino-2-methyl-5-phosphomethylpyrimidine + H+ + Phosphate  (cytosol)
   Genes: GCF_030215235_1_ASM3021523v1_protein_faa_WP_006588340_1
   MetaNetX MNXR142616

26. Thiamine-phosphate diphosphorylase, EC 2.5.1.3
   2-Methyl-4-amino-5-hydroxymethylpyrimidine diphosphate + 4-Methyl-5-(2-phosphoethyl)-thiazole + H+ -> Diphosphate + Thiamin monophosphate  (cytosol)
   Rhea 22328, 22329; KEGG R03223; MetaNetX MNXR104908

27. Thiamine-phosphate kinase, EC 2.7.4.16
   ATP + Thiamin monophosphate -> ADP + Thiamine diphosphate  (cytosol)
   Rhea 15913, 15914; KEGG R00617; MetaNetX MNXR104907

28. Isochorismate synthase, EC 5.4.4.2
   Chorismate <-> Isochorismate  (cytosol)
   Rhea 18985, 18986; KEGG R01717; MetaNetX MNXR100784

29. Isopentenyl-diphosphate D-isomerase, EC 5.3.3.2
   Isopentenyl diphosphate <-> Dimethylallyl diphosphate  (cytosol)
   Genes: GCF_001936235_1_ASM193623v1_protein_faa_WP_006587865_1
   Rhea 23284, 23285; KEGG R01123; MetaNetX MNXR100796

30. Dimethylallyltranstransferase, EC 2.5.1.1
   Dimethylallyl diphosphate + Isopentenyl diphosphate -> Geranyl diphosphate + Diphosphate  (cytosol)
   Genes: GCF_022456585_1_ASM2245658v1_protein_faa_WP_006587918_1
   Rhea 22408, 22409; KEGG R01658; MetaNetX MNXR97512

31. Geranyltranstransferase, EC 2.5.1.10
   Geranyl diphosphate + Isopentenyl diphosphate -> Farnesyl diphosphate + Diphosphate  (cytosol)
   Genes: GCF_022456585_1_ASM2245658v1_protein_faa_WP_006587918_1
   Rhea 19361, 19362; KEGG R02003; MetaNetX MNXR99634

32. Undecaprenyl diphosphate synthase, EC 2.5.1.31
   Farnesyl diphosphate + 8 Isopentenyl diphosphate + H+ -> 8 Diphosphate + Undecaprenyl diphosphate  (cytosol)
   Genes: GCF_008726325_1_ASM872632v1_protein_faa_WP_006587903_1 or (GCF_008726325_1_ASM872632v1_protein_faa_WP_006587903_1 and GCF_030217465_1_ASM3021746v1_protein_faa_WP_006588094_1)
   MetaNetX MNXR105043

33. L threonine kinase, EC 2.7.1.177
   ATP + L-Threonine -> ADP + H+ + L-Threonine O-3-phosphate  (cytosol)
   Genes: GCF_019459545_1_ASM1945954v1_protein_faa_WP_006585256_1 or GCF_026184075_1_ASM2618407v1_protein_faa_WP_006587915_1
   Rhea 33707, 33708; KEGG R06531; MetaNetX MNXR101251

34. NAD kinase, EC 2.7.1.23
   ATP + NAD+ -> ADP + H+ + NADP+  (cytosol)
   Genes: GCF_022456225_1_ASM2245622v1_protein_faa_WP_006588473_1
   Rhea 18629, 18630; KEGG R00104; MetaNetX MNXR101882

35. NAD synthase (nh3), EC 6.3.1.5, 6.3.5.1
   ATP + Deamino-NAD+ + Ammonium -> AMP + H+ + NAD+ + Diphosphate  (cytosol)
   Genes: GCF_007785935_1_ASM778593v1_protein_faa_WP_006585662_1
   Rhea 21188, 21189; KEGG R00189; MetaNetX MNXR101897

36. Nicotinamide-nucleotide adenylyltransferase, EC 2.7.7.1, 2.7.7.18
   ATP + H+ + NMN -> NAD+ + Diphosphate  (cytosol)
   Genes: GCF_030218205_1_ASM3021820v1_protein_faa_WP_006584440_1
   Rhea 21360, 21361; KEGG R00137; MetaNetX MNXR95841

37. Naphthoate synthase, EC 4.1.3.36
   O-Succinylbenzoyl-CoA -> CoA + 1,4-Dihydroxy-2-naphthoate  (cytosol)
   Rhea 15525, 15526; KEGG R04150; MetaNetX MNXR102012

38. Pantothenate kinase, EC 2.7.1.33
   ATP + (R)-Pantothenate -> D-4'-Phosphopantothenate + ADP + H+  (cytosol)
   Genes: GCF_000162335_1_ASM16233v1_protein_faa_WP_006585625_1
   Rhea 16373, 16374; KEGG R03018; MetaNetX MNXR103050

39. Phosphopantothenate-cysteine ligase, EC 6.3.2.5
   D-4'-Phosphopantothenate + CTP + L-Cysteine -> N-((R)-4-Phosphopantothenoyl)-L-cysteine + CMP + H+ + Diphosphate  (cytosol)
   Genes: GCF_001012665_1_IM18_1v1_protein_faa_WP_006584776_1
   Rhea 19397, 19398; KEGG R04231; MetaNetX MNXR103119

40. Phosphopantothenoylcysteine decarboxylase, EC 4.1.1.36
   N-((R)-4-Phosphopantothenoyl)-L-cysteine + H+ -> CO2 + Pantetheine 4'-phosphate  (cytosol)
   Genes: GCF_001012665_1_IM18_1v1_protein_faa_WP_006584776_1
   Rhea 16793, 16794; KEGG R03269; MetaNetX MNXR103098

41. Pantetheine-phosphate adenylyltransferase, EC 2.7.7.3
   ATP + H+ + Pantetheine 4'-phosphate -> Dephospho-CoA + Diphosphate  (cytosol)
   Genes: GCF_001436455_1_ASM143645v1_protein_faa_WP_006584550_1
   Rhea 19801, 19802; KEGG R03035; MetaNetX MNXR95892

42. Dephospho-CoA kinase, EC 2.7.1.24
   ATP + Dephospho-CoA -> ADP + CoA + H+  (cytosol)
   Genes: GCF_007785935_1_ASM778593v1_protein_faa_WP_006588275_1
   Rhea 18245, 18246; KEGG R00130; MetaNetX MNXR97762

43. Pyridoxal 5-phosphate synthase, EC 4.3.3.6
   Glyceraldehyde 3-phosphate + L-Glutamine + D-Ribulose 5-phosphate <-> L-Glutamate + 3 H2O + H+ + Phosphate + Pyridoxal 5'-phosphate  (cytosol)
   KEGG R07456; MetaNetX MNXR103369

44. Glutamyl-tRNA synthetase, EC 6.1.1.17, 6.1.1.24
   ATP + L-Glutamate + TRNA (Glu) -> AMP + L-Glutamyl-tRNA(Glu) + Diphosphate  (cytosol)
   Genes: GCF_027155785_1_ASM2715578v1_protein_faa_WP_006585161_1
   KEGG R05578; MetaNetX MNXR100295

45. Glutamyl-tRNA reductase, EC 1.2.1.70
   L-Glutamyl-tRNA(Glu) + H+ + NADPH -> L-Glutamate 1-semialdehyde + NADP+ + TRNA (Glu)  (cytosol)
   KEGG R04109; MetaNetX MNXR100294

46. GSEALD
   L-Glutamate 1-semialdehyde + H2O + NADP+ -> L-Glutamate + 2 H+ + NADPH  (cytosol)

47. D-alanine transaminase
   D-Alanine + Pyridoxal 5'-phosphate -> Pyridoxamine 5'-phosphate + Pyruvate  (cytosol)
   Genes: GCF_027155785_1_ASM2715578v1_protein_faa_WP_006588725_1
   Rhea 28562, 28563; KEGG R01147; MetaNetX MNXR95697

48. 1-deoxy-D-xylulose 5-phosphate synthase, EC 2.2.1.7
   Glyceraldehyde 3-phosphate + H+ + Pyruvate -> CO2 + 1-deoxy-D-xylulose 5-phosphate  (cytosol)
   Genes: GCF_027155805_1_ASM2715580v1_protein_faa_WP_006584659_1
   Rhea 12605, 12606; KEGG R05636; MetaNetX MNXR97831

49. Thiazole phosphate synthesis
   ATP + L-Cysteine + 1-deoxy-D-xylulose 5-phosphate + L-Tyrosine -> 4-Hydroxy-benzyl alcohol + 4-Methyl-5-(2-phosphoethyl)-thiazole + L-Alanine + AMP + CO2 + H2O + H+ + Diphosphate  (cytosol)
   Genes: GCF_002863405_1_ASM286340v1_protein_faa_WP_101889925_1
   MetaNetX MNXR104858

50. Alanine transaminase
   L-Alanine + Pyridoxal 5'-phosphate -> Pyridoxamine 5'-phosphate + Pyruvate  (cytosol)
   Genes: GCF_027155785_1_ASM2715578v1_protein_faa_WP_006588725_1
   Rhea 30023, 30024; MetaNetX MNXR95699

51. Aspartate 1-decarboxylase, EC 4.1.1.11, 4.1.1.15
   L-Aspartate + H+ <-> Beta-Alanine + CO2  (cytosol)
   Rhea 19497, 19498; KEGG R00489; MetaNetX MNXR96077

52. Protoporphyrinogen oxidase (aerobic), EC 1.3.3.4
   1.5 O2 + Protoporphyrinogen IX <-> 3 H2O + Protoporphyrin  (cytosol)
   MetaNetX MNXR103128

Genes: GCF_030215235_1_ASM3021523v1_protein_faa_WP_006588340_1, GCF_027155785_1_ASM2715578v1_protein_faa_WP_006588725_1, GCF_007786085_1_ASM778608v1_protein_faa_WP_006585402_1, GCA_018371565_1_ASM1837156v1_protein_faa_MBS5831579_1, GCF_007785915_1_ASM778591v1_protein_faa_WP_006584844_1, GCF_022454995_1_ASM2245499v1_protein_faa_WP_006588088_1, GCF_022456585_1_ASM2245658v1_protein_faa_WP_006587918_1, GCF_011714655_1_ASM1171465v1_protein_faa_WP_006587956_1, GCF_007785935_1_ASM778593v1_protein_faa_WP_006588275_1, GCF_027155805_1_ASM2715580v1_protein_faa_WP_006584659_1, GCF_027584115_1_ASM2758411v1_protein_faa_WP_006584870_1, GCF_027155965_1_ASM2715596v1_protein_faa_WP_006585014_1, GCF_027155785_1_ASM2715578v1_protein_faa_WP_006585161_1, GCF_027155905_1_ASM2715590v1_protein_faa_WP_006587874_1, GCF_030218705_1_ASM3021870v1_protein_faa_WP_006585329_1, GCF_001936235_1_ASM193623v1_protein_faa_WP_006587865_1, GCF_019459545_1_ASM1945954v1_protein_faa_WP_006585256_1, GCF_026184075_1_ASM2618407v1_protein_faa_WP_006587915_1, GCF_022456225_1_ASM2245622v1_protein_faa_WP_006588473_1, GCF_007785935_1_ASM778593v1_protein_faa_WP_006585662_1, GCF_030218205_1_ASM3021820v1_protein_faa_WP_006584440_1, GCF_030211725_1_ASM3021172v1_protein_faa_WP_006585607_1, GCF_000162335_1_ASM16233v1_protein_faa_WP_006585625_1, GCF_001012665_1_IM18_1v1_protein_faa_WP_006584776_1, GCF_001436455_1_ASM143645v1_protein_faa_WP_006584550_1, GCF_027155905_1_ASM2715590v1_protein_faa_WP_006585401_1, GCF_002863405_1_ASM286340v1_protein_faa_WP_101889925_1, GCF_008726325_1_ASM872632v1_protein_faa_WP_006587903_1, GCF_030217465_1_ASM3021746v1_protein_faa_WP_006588094_1

Subsystem: Cofactor and Prosthetic Group Biosynthesis